One subsystem of AGORA2 Streptococcus mutans N34, a genome-scale metabolic model of Streptococcus mutans N34, version 2.01: 27 reactions and 18 genes.

- Aldophosphamide + H+ + NADH <-> Alcophosphamide + NAD+ in the cytosol. alcophosphamide:NAD+ oxidoreductase, encoded by SMU66_RS02950 or SMU66_RS03395.
- H2O + NAD+ + o-Formylbenzoic acid <-> 2 H+ + NADH + Phthalate in the cytosol. 2-carboxybenzaldehyde dehydrogenase, encoded by WP_032525637.1 or SMU66_RS08835 or I6L88_RS04405 [WP_002263802.1].
- cis-3-Chloro-2-propene-1-ol + NAD+ <-> cis-3-Chloroallyl aldehyde + H+ + NADH in the cytosol. cis-3-Chloro-2-propene-1-ol:NAD+ oxidoreductase, encoded by SMU66_RS02950 or SMU66_RS03395.
- Cyclopropylmelamine + H2O + H+ <-> N-Cyclopropylammeline + Ammonium in the cytosol. Cyromazine hydrolase, encoded by SMU66_RS02870.
- N-Cyclopropylammeline + H2O + H+ <-> N-Cyclopropylammelide + Ammonium in the cytosol. N-Cyclopropylammeline Hydrolase, encoded by SMU66_RS02870.
- N-Cyclopropylammelide + H2O + H+ <-> Cyanuric acid + Cyclopropylamine in the cytosol. N-Cyclopropylammelide Hydrolase, encoded by SMU66_RS02870.
- Dichloromethane + H2O <-> 2 Hydrochloric Acid + formaldehyde in the cytosol. Dichloromethane chloride-lyase (chloride-hydrolysing), encoded by WP_002266008.1 or SMU66_RS03805.
- formaldehyde + Mycothiol + NAD+ <-> H+ + NADH + S-Formylmycothiol in the cytosol. formaldehyde:NAD+ oxidoreductase (mycothiol-formylating), encoded by SMU66_RS08835 or I6L88_RS04405 [WP_002263802.1] or WP_032525637.1.
- 5-Deoxy-5-fluorocytidine + H2O + H+ <-> 5-Deoxy-5-fluorouridine + Ammonium in the cytosol. 5-deoxy-5-fluorocytidine aminohydrolase, encoded by SMU66_RS00660.
- N-Formimino-L-aspartate <-> H2O + Imidazolone acetate in the cytosol. N-Formimino-L-aspartate hydroxylase, encoded by SMU66_RS07875.
- 5-Fluorouracil + H+ + 5-Phospho-alpha-D-ribose 1-diphosphate <-> 5-Fluorouridine monophosphate + Diphosphate in the cytosol. 5-fluorouridine monophosphate:diphosphate phospho-alpha-D-ribosyl-transferase, encoded by SMU66_RS05980 or WP_002284524.1.
- epsilon-Caprolactam + H2O <-> 6-Aminohexanoate in the cytosol. 2-Hydroxy-cyclohexan-1-one amidohydrolase, encoded by SMU66_RS07875.
- Chloral Hydrate + H+ + NADH -> Trichloroethanol + H2O + NAD+ in the cytosol. Trichloroethanol:NAD+ Oxidoreductase (EC 1.1.1.1), encoded by SMU66_RS02950 or SMU66_RS03395.
- 2-Hydroxy-4-hydroxymethyl-benzaldehyde + H2O + NAD+ <-> 4-Hydroxymethylsalicylate + 2 H+ + NADH in the cytosol. 4-Hydroxymethylsalicylaldehyde: NAD+ Oxidoreductase, encoded by WP_032525637.1 or SMU66_RS08835 or I6L88_RS04405 [WP_002263802.1].
- 1-Hydroxy-2-naphthaldehyde + H2O + NAD+ <-> 1-Hydroxy-2-naphthoate + 2 H+ + NADH in the cytosol. 1-Hydroxy-2-naphthaldehyde: NAD+ Oxidoreductase, encoded by WP_032525637.1 or I6L88_RS04405 [WP_002263802.1] or SMU66_RS08835.
- 6-Oxo-2-hydroxycyclohexane-1-carboxyl-CoA + H2O <-> 3-Hydroxypimelyl-CoA + H+ in the cytosol. 2-hydroxy-6-oxocyclohexane-1-carbonyl-CoA hydrolase (decyclizing), encoded by SMU66_RS09115 or fghA [WP_002280272.1].
- 4-Hydroxy-5-phenyltetrahydro-1,3-oxazin-2-one + NAD+ <-> 5-Phenyl-1,3-oxazinane-2,4-dione + H+ + NADH in the cytosol. 4-hydroxy-5-phenyltetrahydro-1,3-oxazin-2-one:NAD+ oxidoreductase, encoded by SMU66_RS02950 or SMU66_RS03395.
- 3-Isopropylbut-3-enoyl-CoA + H2O <-> 3-Isopropylbut-3-enoic acid + CoA + 2 H+ in the cytosol. 3-Isopropylbut-3-enoyl-CoA thioesterase, encoded by SMU66_RS09115 or fghA [WP_002280272.1].
- 2-Oxocyclohexane-1-carbonyl-CoA + H2O <-> 2 H+ + Pimeloyl-CoA in the cytosol. 2-Ketocyclohexane-1-carboxyl-CoA Hydrolase, encoded by fghA [WP_002280272.1] or SMU66_RS09115.
- ATP + Deoxy-5-methylcytidylate <-> 5-Methyldeoxycytidine diphosphate + ADP in the cytosol. ATP:5-methyldeoxycytidine-5-phosphate phosphotransferase, encoded by WP_002270517.1.
- H2O + 2-Hydroxy-3-methylbenzaldehyde + NAD+ <-> 3-Methylsalicylate + 2 H+ + NADH in the cytosol. 3-Methylsalicylaldehyde: NAD+ Oxidoreductase, encoded by WP_032525637.1 or SMU66_RS08835 or I6L88_RS04405 [WP_002263802.1].
- 1-Naphthaldehyde + H2O + NAD+ <-> alpha-Naphthoic acid + 2 H+ + NADH in the cytosol. 1-Naphthaldehyde: NAD+ Oxidoreductase, encoded by I6L88_RS04405 [WP_002263802.1] or SMU66_RS08835 or WP_032525637.1.
- 2-Naphthaldehyde + H2O + NAD+ <-> beta-Naphthoic acid + 2 H+ + NADH in the cytosol. 2-Naphthaldehyde: NAD+ Oxidoreductase, encoded by WP_032525637.1 or SMU66_RS08835 or I6L88_RS04405 [WP_002263802.1].
- 2-Phenyl-1,3-propanediol monocarbamate + NAD+ <-> 3-Carbamoyl-2-phenylpropionaldehyde + H+ + NADH in the cytosol. 2-phenyl-1,3-propanediol monocarbamate:NAD+ oxidoreductase, encoded by SMU66_RS02950 or SMU66_RS03395.
- NAD+ + trans-3-Chloro-2-propene-1-ol <-> H+ + NADH + trans-3-Chloroallyl aldehyde in the cytosol. trans-3-Chloro-2-propene-1-ol:NAD+ oxidoreductase, encoded by SMU66_RS03395 or SMU66_RS02950.
- 6-Thioinosine 5-monophosphate + H2O + NAD+ <-> 6-Thioxanthine 5-monophosphate + H+ + NADH in the cytosol. 6-thioinosine 5-monophosphate:NAD+ oxidoreductase, encoded by WP_002262457.1.
- ATP + Viomycin <-> ADP + H+ + O-Phosphoviomycin in the cytosol. ATP:viomycin O-phosphotransferase, encoded by I6L88_RS02015 [WP_002262954.1] or SMU66_RS04160.

Subsystem: Xenobiotics metabolism